One subsystem of 1287308.0 (lanl/friendlyNets), a genome-scale metabolic model of Mesorhizobium sp. LSHC440B00: 5 reactions and 6 genes.
The model file names no subsystems; reactions are grouped by the subsystem or pathway that their identifiers have in BiGG, VMH, KEGG or MetaCyc, so a group may be only a fragment of its pathway.

reaction | equation | compartment | EC | gene rule | PMID
D-Fructose-1,6-bisphosphate 1-phosphohydrolase | D-fructose-1,6-bisphosphate + H2O → D-fructose-6-phosphate + Phosphate | cytosol | 3.1.3.11 | ESX28292.1 | -
D-arabino-hex-3-ulose-6-phosphate isomerase | D-arabino-6-Phospho-hex-3-ulose ⇌ D-fructose-6-phosphate | cytosol | 5.3.1.27 | ESX24457.1 | -
D-fructose-1,6-bisphosphate D-glyceraldehyde-3-phosphate-lyase (glycerone-phosphate-forming) | D-fructose-1,6-bisphosphate ⇌ Glycerone-phosphate + Glyceraldehyde3-phosphate | cytosol | 4.1.2.13 | ESX25551.1 or ESX29038.1 | -
S-(hydroxymethyl)glutathione synthase | GSH + Formaldehyde ⇌ S-(Hydroxymethyl)glutathione | cytosol | 4.4.1.22 | ESX26259.1 | -
S-(hydroxymethyl)glutathione dehydrogenase | S-(Hydroxymethyl)glutathione + NAD ⇌ S-Formylglutathione + NADH + H+ | cytosol | 1.-.-.-, 1.1.1.284 | ESX26260.1 | -

Genes: ESX26260.1, ESX28292.1, ESX25551.1, ESX29038.1, ESX26259.1, ESX24457.1

Subsystem: Methane metabolism